Organism: Saccharomyces cerevisiae S288C
Source: YMDB

## Proteins
Probable 1-acyl-sn-glycerol-3-phosphate acyltransferase (SLC1, YDL052C, P33333); Glycerol-3-phosphate O-acyltransferase 1 (GPT1, YBL011W, P32784); Glycerol-3-phosphate O-acyltransferase 2 (GPT2, YKR067W, P36148); Lysophospholipid acyltransferase (ALE1, YOR175C, Q08548); CDP-diacylglycerol--glycerol-3-phosphate 3-phosphatidyltransferase (PGS1, YCL004W, P25578); Phosphatidate cytidylyltransferase (CDS1, YBR029C, P38221); Cardiolipin synthase (CRD1, YDL142C, Q07560); Lipase 5 (TGL5, YOR081C, Q12043); Lipase 4 (TGL4, YKR089C, P36165); Phosphatidylglycerophosphatase GEP4, mitochondrial (GEP4, YHR100C, P38812); Taz1p (N1NWI7); Cld1p (N1P9W4); Mitochondrial distribution and morphology protein 35 (MDM35, YKL053C-A, O60200); Mitochondrial distribution and morphology protein 10 (MDM10, YAL010C, P18409); Maintenance of mitochondrial morphology protein 1 (MMM1, YLL006W, P41800); Mitochondrial distribution and morphology protein 34 (MDM34, YGL219C, P53083); Phosphatidate cytidylyltransferase, mitochondrial (TAM41, YGR046W, P53230); Protein UPS1, mitochondrial (UPS1, YLR193C, Q05776); Lysophosphatidic acid:oleoyl-CoA acyltransferase 1 (LOA1, YPR139C, Q06508); Mitochondrial distribution and morphology protein 12 (MDM12, YOL009C, Q92328)

## Metabolites
Coenzyme A; Glycerol 3-phosphate; Pyrophosphate; LPA(16:0/0:0); Cytidine triphosphate; Palmityl-CoA; Dihydroxyacetone phosphate; Cytidine monophosphate; NADPH; NADP; hexadec-2-enoyl-CoA; palmitoyl-CoA; hydron; water; phosphate; PA(16:0/16:1(9Z)); CL(12:0/12:0/16:1(11Z)/22:1(11Z)); 1-MLCL(0:0/16:0/16:0/16:0); 2-MLCL(16:0/16:0/16:0/0:0); CDP-DG(12:0/12:0); CDP-DG(16:0/16:0); PA(12:0/12:0); PG(12:0/12:0); Glycerone phosphate; PGP(12:0/12:0)

## Reactions of these enzymes among the pathway's metabolites
1. PA(12:0/12:0) + Hydrogen Ion + Cytidine triphosphate => Pyrophosphate + CDP-DG(12:0/12:0); enzyme: Phosphatidate cytidylyltransferase (CDS1), Phosphatidate cytidylyltransferase, mitochondrial (TAM41)
2. CDP-DG(12:0/12:0) + Glycerol 3-phosphate => PGP(12:0/12:0) + Hydrogen Ion + Cytidine monophosphate; enzyme: CDP-diacylglycerol--glycerol-3-phosphate 3-phosphatidyltransferase (PGS1)
3. PGP(12:0/12:0) + Water => Phosphate + PG(12:0/12:0); enzyme: Phosphatidylglycerophosphatase GEP4, mitochondrial (GEP4)
4. PG(12:0/12:0) + CDP-DG(16:0/16:0) => Cytidine monophosphate + hydron + CL(12:0/12:0/16:1(11Z)/22:1(11Z)); enzyme: Cardiolipin synthase (CRD1)
5. CL(12:0/12:0/16:1(11Z)/22:1(11Z)) => 1-MLCL(0:0/16:0/16:0/16:0); enzyme: Cld1p (N1P9W4)
6. 2-MLCL(16:0/16:0/16:0/0:0) => CL(12:0/12:0/16:1(11Z)/22:1(11Z)); enzyme: Taz1p (N1NWI7)

Pathway: Cardiolipin Biosynthesis CL(12:0/12:0/16:1(11Z)/22:1(11Z)) (PW005974)